One subsystem of SRR9222043.asm1 (Gibbons-Lab/2021_microbiome_course_data), a genome-scale metabolic model of an organism or community that the file does not name: 10 reactions and 9 genes.
The model file names no subsystems; reactions are grouped by the subsystem or pathway that their identifiers have in BiGG, VMH, KEGG or MetaCyc, so a group may be only a fragment of its pathway.

1. Alkaline phosphatase  Dihydroneopterin, EC 3.1.3.1
   2-Amino-4-hydroxy-6-(erythro-1,2,3-trihydroxypropyl)dihydropteridine triphosphate + 3 H2O → Dihydroneopterin + 2 H+ + 3 Phosphate  (cytosol)
   Genes: k141_111_32 or k141_175_4
   KEGG R04620; MetaNetX MNXR139295

2. Folate reductase, EC 1.5.1.3
   Folate + NADPH + H+ → 7,8-Dihydrofolate + NADP+  (cytosol)
   Genes: k141_166_87
   Rhea 31103, 31104; KEGG R02236; MetaNetX MNXR97400

3. Glycolaldehyde dehydrogenase, EC 1.2.1.21
   Glycolaldehyde + H2O + NAD+ → Glycolate + 2 H+ + NADH  (cytosol)
   Genes: k141_25_11
   Rhea 20001, 20002; KEGG R01333; MetaNetX MNXR100060

4. Methylenetetrahydrofolate dehydrogenase (NADP), EC 1.5.1.5
   5,10-Methylenetetrahydrofolate + NADP+ ⇌ 5,10-Methenyltetrahydrofolate + NADPH  (cytosol)
   Genes: k141_106_51 or k141_166_28
   Rhea 22812, 22813; KEGG R01220; MetaNetX MNXR101749

5. Methenyltetrahydrofolate cyclohydrolase, EC 1.5.1.15, 3.5.4.9
   H2O + 5,10-Methenyltetrahydrofolate ⇌ 10-Formyltetrahydrofolate + H+  (cytosol)
   Genes: k141_106_51 or k141_166_28
   Rhea 23700, 23701; KEGG R01655; MetaNetX MNXR101748

6. Formyltetrahydrofolate deformylase, EC 3.5.1.10
   10-Formyltetrahydrofolate + H2O → Formate + H+ + 5,6,7,8-Tetrahydrofolate  (cytosol)
   Genes: k141_45_135
   Rhea 19833, 19834; KEGG R00944; MetaNetX MNXR99669

7. Formate-tetrahydrofolate ligase, EC 6.3.4.3
   ATP + Formate + 5,6,7,8-Tetrahydrofolate → 10-Formyltetrahydrofolate + ADP + Phosphate  (cytosol)
   Genes: k141_106_51 or k141_166_28
   Rhea 20221, 20222; KEGG R00943; MetaNetX MNXR99672

8. Methenyltetrahydrofolate cyclohydrolase, EC 1.5.1.15, 3.5.4.9
   H2O + 5,10-Methenyltetrahydrofolate → 10-Formyltetrahydrofolate + H+  (cytosol)
   Genes: k141_106_51
   Rhea 23700, 23701; KEGG R01655; MetaNetX MNXR101748

9. Methylenetetrahydrofolate dehydrogenase  NAD, EC 1.5.1.15
   5,10-Methylenetetrahydrofolate + NAD+ → 5,10-Methenyltetrahydrofolate + NADH  (cytosol)
   Genes: k141_106_51 or k141_8_19
   Rhea 22892, 22893; KEGG R01218; MetaNetX MNXR101750

10. 5 10 methylenetetrahydrofolatereductase  NADPH, EC 1.5.1.20
   2 H+ + 5,10-Methylenetetrahydrofolate + NADPH → 5-Methyltetrahydrofolate + NADP+  (cytosol)
   Genes: k141_164_12
   Rhea 19817, 19818; KEGG R01224; MetaNetX MNXR101752

Genes: k141_111_32, k141_175_4, k141_166_87, k141_45_135, k141_106_51, k141_166_28, k141_25_11, k141_8_19, k141_164_12

Subsystem: Folate Metabolism